# Cardiolipin Biosynthesis CL(18:2(9Z,12Z)/20:4(5Z,8Z,11Z,14Z)/22:5(4Z,7Z,10Z,13Z,16Z)/22:5(4Z,7Z,10Z,13Z,16Z)) (SMP0079666, PW080682)

Organism: Bos taurus
Category: Metabolic

## Reactions and transport
1. NADH + Dihydroxyacetone phosphate + Hydrogen Ion => NAD + Glycerol 3-phosphate; catalyst: Glycerol-3-phosphate dehydrogenase [NAD(+)], cytoplasmic (GPD1)
2. Linoleoyl-CoA + Glycerol 3-phosphate => Coenzyme A + LPA(18:2(9Z,12Z)/0:0); catalyst: Dihydroxyacetone phosphate acyltransferase (GNPAT)
3. Arachidonyl-CoA + LPA(18:2(9Z,12Z)/0:0) => Coenzyme A + PA(18:2(9Z,12Z)/20:4(5Z,8Z,11Z,14Z)); catalyst: 1-acyl-sn-glycerol-3-phosphate acyltransferase delta (AGPAT4)
4. Transport: PA(18:2(9Z,12Z)/20:4(5Z,8Z,11Z,14Z)) [Mitochondrial Outer Membrane] => PA(18:2(9Z,12Z)/20:4(5Z,8Z,11Z,14Z)) [Mitochondrial Inner Membrane]
5. Cytidine triphosphate + PA(18:2(9Z,12Z)/20:4(5Z,8Z,11Z,14Z)) => CDP-DG(18:2(9Z,12Z)/20:4(5Z,8Z,11Z,14Z)) + Pyrophosphate; catalyst: Phosphatidate cytidylyltransferase 2 (CDS2); EC 2.7.7.41
6. CDP-DG(18:2(9Z,12Z)/20:4(5Z,8Z,11Z,14Z)) + Glycerol 3-phosphate => Cytidine monophosphate + PGP(18:2(9Z,12Z)/20:4(5Z,8Z,11Z,14Z)); catalyst: CDP-diacylglycerol--glycerol-3-phosphate 3-phosphatidyltransferase, mitochondrial (PGS1); EC 2.7.8.5
7. Water + PGP(18:2(9Z,12Z)/20:4(5Z,8Z,11Z,14Z)) => PG(18:2(9Z,12Z)/20:4(5Z,8Z,11Z,14Z)) + Phosphate; catalyst: Protein tyrosine phosphatase, mitochondrial 1 (PTPMT1)
8. PG(18:2(9Z,12Z)/20:4(5Z,8Z,11Z,14Z)) + CDP-DG(22:5(4Z,7Z,10Z,13Z,16Z)/22:5(4Z,7Z,10Z,13Z,16Z)) => Cytidine monophosphate + CL(18:2(9Z,12Z)/20:4(5Z,8Z,11Z,14Z)/22:5(4Z,7Z,10Z,13Z,16Z)/22:5(4Z,7Z,10Z,13Z,16Z)); catalyst: CRLS1 protein (CRLS1)

## Linked pathways
Glycolysis via Dihydroxyacetone phosphate

## Proteins
Glycerol-3-phosphate dehydrogenase [NAD(+)], cytoplasmic (GPD1, Q5EA88); Phosphatidate cytidylyltransferase 2 (CDS2, A0JNC1); Dihydroxyacetone phosphate acyltransferase (GNPAT, A4IF87); CDP-diacylglycerol--glycerol-3-phosphate 3-phosphatidyltransferase, mitochondrial (PGS1, Q2KJ28); CRLS1 protein (CRLS1, A5PJS7); Protein tyrosine phosphatase, mitochondrial 1 (PTPMT1, Q2NKZ7); 1-acyl-sn-glycerol-3-phosphate acyltransferase delta (AGPAT4, Q5E9R2)

## Metabolites
Arachidonyl-CoA; CDP-DG(18:2(9Z,12Z)/20:4(5Z,8Z,11Z,14Z)); CDP-DG(22:5(4Z,7Z,10Z,13Z,16Z)/22:5(4Z,7Z,10Z,13Z,16Z)); CL(18:2(9Z,12Z)/20:4(5Z,8Z,11Z,14Z)/22:5(4Z,7Z,10Z,13Z,16Z)/22:5(4Z,7Z,10Z,13Z,16Z)); Coenzyme A; Cytidine monophosphate; Cytidine triphosphate; Dihydroxyacetone phosphate; Glycerol 3-phosphate; Hydrogen Ion; LPA(18:2(9Z,12Z)/0:0); Linoleoyl-CoA; NAD; NADH; PA(18:2(9Z,12Z)/20:4(5Z,8Z,11Z,14Z)); PG(18:2(9Z,12Z)/20:4(5Z,8Z,11Z,14Z)); PGP(18:2(9Z,12Z)/20:4(5Z,8Z,11Z,14Z)); Phosphate; Pyrophosphate; Water

## Summary
Cardiolipin (CL) is an important component of the inner mitochondrial membrane where it constitutes about 20% of the total lipid composition. It is essential for the optimal function of numerous enzymes that are involved in mitochondrial energy metabolism. (Wikipedia) Cardiolipin biosynthesis occurs mainly in the mitochondria, but there also exists an alternative synthesis route for CDP-diacylglycerol that takes place in the endoplasmic reticulum. This second route may supplement this pathway. All membrane-localized enzymes are coloured dark green in the image. First, dihydroxyacetone phosphate (or glycerone phosphate) from glycolysis is used by the cytosolic enzyme glycerol-3-phosphate dehydrogenase [NAD(+)] to synthesize sn-glycerol 3-phosphate. Second, the mitochondrial outer membrane enzyme glycerol-3-phosphate acyltransferase esterifies an acyl-group to the sn-1 position of sn-glycerol 3-phosphate to form 1-acyl-sn-glycerol 3-phosphate (lysophosphatidic acid or LPA). Third, the enzyme 1-acyl-sn-glycerol-3-phosphate acyltransferase converts LPA into phosphatidic acid (PA or 1,2-diacyl-sn-glycerol 3-phosphate) by esterifying an acyl-group to the sn-2 position of the glycerol backbone. PA is then transferred to the inner mitochondrial membrane to continue cardiolipin synthesis. Fourth, magnesium-dependent phosphatidate cytidylyltransferase catalyzes the conversion of PA into CDP-diacylglycerol. Fifth, CDP-diacylglycerol--glycerol-3-phosphate 3-phosphatidyltransferase synthesizes phosphatidylglycerophosphate (PGP). Sixth, phosphatidylglycerophosphatase and protein-tyrosine phosphatase dephosphorylates PGP to form phosphatidylglycerol (PG). Last, cardiolipin synthase catalyzes the synthesis of cardiolipin by transferring a phosphatidyl group from a second CDP-diacylglycerol to PG. It requires a divalent metal cation cofactor.